Microbial metabolism in diverse environments - Skermania pinensis (part 2 of 2)
KEGG pathway spin01120
Organism: Skermania pinensis (Prokaryotes > Bacteria > Actinomycetota > Skermania)
Derived from the reference map by orthology, which does not show that the pathway is active here.

Further reactions:
3-Phospho-D-glycerate <=> 3-Phosphonooxypyruvate. 3-Phospho-D-glycerate + NAD+ <=> 3-Phosphonooxypyruvate + NADH + H+ (R01513, EC 1.1.1.95). Catalysed by D-3-phosphoglycerate dehydrogenase / 2-oxoglutarate reductase: serA (KV203_12445).
D-Fructose 6-phosphate <=> D-Fructose 1,6-bisphosphate. Diphosphate + D-Fructose 6-phosphate <=> Orthophosphate + D-Fructose 1,6-bisphosphate (R00764, EC 2.7.1.90). Catalysed by ATP-dependent phosphofructokinase / diphosphate-dependent phosphofructokinase: KV203_12495.
D-Ribose 5-phosphate <=> 5-Phospho-alpha-D-ribose 1-diphosphate. ATP + D-Ribose 5-phosphate <=> AMP + 5-Phospho-alpha-D-ribose 1-diphosphate (R01049, EC 2.7.6.1). Catalysed by ribose-phosphate pyrophosphokinase: KV203_14450.
Hydrogen sulfide + O-Acetyl-L-serine <=> Acetate + L-Cysteine. O-Acetyl-L-serine + Hydrogen sulfide <=> L-Cysteine + Acetate (R00897, EC 2.5.1.47). Catalysed by cysteine synthase: KV203_03085.
L-Serine <=> 5,10-Methylenetetrahydromethanopterin. L-Serine + 5,6,7,8-Tetrahydromethanopterin <=> 5,10-Methylenetetrahydromethanopterin + Glycine + H2O (R09099, EC 2.1.2.1). Catalysed by glycine hydroxymethyltransferase: KV203_14015.
2-Phospho-D-glycerate <=> 3-Phospho-D-glycerate (R01518, EC 5.4.2.11). Catalysed by 2,3-bisphosphoglycerate-dependent phosphoglycerate mutase: KV203_02825.
alpha-D-Glucose 6-phosphate <=> beta-D-Fructose 6-phosphate (R02740, EC 5.3.1.9). Catalysed by glucose-6-phosphate isomerase: pgi.
Homogentisate <=> 4-Maleylacetoacetate. Homogentisate + Oxygen <=> 4-Maleylacetoacetate (R02519, EC 1.13.11.5). Catalysed by homogentisate 1,2-dioxygenase: KV203_02790, KV203_11955.
Formate <=> CO2. Formate + NAD+ <=> H+ + CO2 + NADH (R00519, EC 1.17.1.9). Catalysed by formate dehydrogenase: KV203_16810.
S-(Hydroxymethyl)glutathione <=> S-Formylglutathione. S-(Hydroxymethyl)glutathione + NAD+ <=> S-Formylglutathione + NADH + H+ (R06983, EC 1.1.1.284). Catalysed by S-(hydroxymethyl)glutathione dehydrogenase / alcohol dehydrogenase: KV203_06375.
L-Aspartate 4-semialdehyde <=> (2S,4S)-4-Hydroxy-2,3,4,5-tetrahydrodipicolinate. L-Aspartate 4-semialdehyde + Pyruvate <=> (2S,4S)-4-Hydroxy-2,3,4,5-tetrahydrodipicolinate + H2O (R10147, EC 4.3.3.7). Catalysed by 4-hydroxy-tetrahydrodipicolinate synthase: dapA (KV203_11600).
L-2,4-Diaminobutanoate <=> 1,3-Diaminopropane. L-2,4-Diaminobutanoate <=> 1,3-Diaminopropane + CO2 (R07650, EC 4.1.1.86). Catalysed by L-2,4-diaminobutyrate decarboxylase: KV203_07885, KV203_15845.
3-Hydroxypimeloyl-CoA <=> 3-Oxopimeloyl-CoA. 3-Hydroxypimeloyl-CoA + NAD+ <=> 3-Oxopimeloyl-CoA + NADH + H+ (R05305, EC 1.1.1.35). Catalysed by 3-hydroxyacyl-CoA dehydrogenase / enoyl-CoA hydratase / 3-hydroxybutyryl-CoA epimerase: KV203_01450.
3-Oxopimeloyl-CoA <=> Glutaryl-CoA. 3-Oxopimeloyl-CoA + CoA <=> Glutaryl-CoA + Acetyl-CoA (R05586, EC 2.3.1.16). Catalysed by acetyl-CoA acyltransferase: KV203_03100, KV203_08055, KV203_08170, KV203_17470.
5-Hydroxy-2-oxo-4-ureido-2,5-dihydro-1H-imidazole-5-carboxylate <=> (S)-Allantoin. 5-Hydroxy-2-oxo-4-ureido-2,5-dihydro-1H-imidazole-5-carboxylate <=> (S)-Allantoin + CO2 (R06604, EC 4.1.1.97). Catalysed by 2-oxo-4-hydroxy-4-carboxy-5-ureidoimidazoline decarboxylase: KV203_01990.
Urea <=> HCO3- + Ammonia. Urea + 2 H2O <=> HCO3- + 2 Ammonia (R13420, EC 3.5.1.5). Catalysed by urease subunit alpha: KV203_11190; urease subunit beta: ureB (KV203_11185); urease subunit gamma: KV203_11180.
Ammonia <=> L-Glutamine. ATP + L-Glutamate + Ammonia <=> ADP + Orthophosphate + L-Glutamine (R00253, EC 6.3.1.2). Catalysed by glutamine synthetase: KV203_06575, glnA (KV203_06675).
Acrylic acid <=> Acrylamide. Acrylic acid + Ammonia <=> Acrylamide + H2O (R05551, EC 3.5.1.4). Catalysed by amidase: KV203_06190, KV203_10520.
3'-Phosphoadenylyl sulfate <=> Adenylyl sulfate. 3'-Phosphoadenylyl sulfate + H2O <=> Adenylyl sulfate + Orthophosphate (R00508, EC 3.1.3.7). Catalysed by 3'(2'), 5'-bisphosphate nucleotidase: KV203_07400; bifunctional oligoribonuclease and PAP phosphatase NrnA: KV203_11810.
O-Succinyl-L-homoserine + Hydrogen sulfide <=> L-Homocysteine + Succinate (R01288, EC 2.5.1.48, 2.5.1.-). Catalysed by cystathionine gamma-synthase: KV203_14065; O-succinylhomoserine sulfhydrylase: KV203_02060.
Thiosulfate <=> Sulfite. Thiosulfate + Cyanide ion <=> Sulfite + Thiocyanate (R01931, EC 2.8.1.1). Catalysed by thiosulfate/3-mercaptopyruvate sulfurtransferase: KV203_15680, KV203_16735.
D-Glucose 1-phosphate <=> UDP-glucose. UTP + D-Glucose 1-phosphate <=> Diphosphate + UDP-glucose (R00289, EC 2.7.7.9). Catalysed by UTP--glucose-1-phosphate uridylyltransferase: KV203_15135.
UDP-glucose <=> UDP-glucuronate. UDP-glucose + H2O + 2 NAD+ <=> UDP-glucuronate + 2 NADH + 2 H+ (R00286, EC 1.1.1.22). Catalysed by UDPglucose 6-dehydrogenase: KV203_05815.
O-Phospho-L-serine <=> L-Serine. O-Phospho-L-serine + H2O <=> L-Serine + Orthophosphate (R00582, EC 3.1.3.3). Catalysed by phosphoserine phosphatase: serB (KV203_12670).
Ethanol <=> Acetaldehyde. Ethanol + NAD+ <=> Acetaldehyde + NADH + H+ (R00754, EC 1.1.1.1). Catalysed by alcohol dehydrogenase: KV203_00130; S-(hydroxymethyl)glutathione dehydrogenase / alcohol dehydrogenase: KV203_06375.
D-Fructose 1-phosphate <=> Glycerone phosphate. D-Fructose 1-phosphate <=> Glycerone phosphate + D-Glyceraldehyde (R02568, EC 4.1.2.13). Catalysed by fructose-bisphosphate aldolase, class II: fbaA.
alpha-D-Glucose <=> beta-D-Glucose (R01602, EC 5.1.3.3). Catalysed by aldose 1-epimerase: KV203_16235.
beta-D-Glucose <=> beta-D-Glucose 6-phosphate. ATP + beta-D-Glucose <=> ADP + beta-D-Glucose 6-phosphate (R01600, EC 2.7.1.2). Catalysed by glucokinase: KV203_06810, KV203_16450.
beta-D-Glucose <=> beta-D-Glucose 6-phosphate. Polyphosphate + beta-D-Glucose <=> Polyphosphate + beta-D-Glucose 6-phosphate (R02187, EC 2.7.1.63). Catalysed by polyphosphate glucokinase: KV203_18725.
alpha-D-Glucose <=> alpha-D-Glucose 6-phosphate. ATP + alpha-D-Glucose <=> ADP + alpha-D-Glucose 6-phosphate (R01786, EC 2.7.1.2). Catalysed by glucokinase: KV203_06810, KV203_16450.
alpha-D-Glucose <=> alpha-D-Glucose 6-phosphate. Polyphosphate + alpha-D-Glucose <=> Polyphosphate + alpha-D-Glucose 6-phosphate (R02189, EC 2.7.1.63). Catalysed by polyphosphate glucokinase: KV203_18725.
D-Glucose 1-phosphate <=> alpha-D-Glucose 6-phosphate (R00959, EC 5.4.2.2). Catalysed by phosphoglucomutase: pgm (KV203_18040).
Butanal <=> Butanoyl-CoA. Butanal + CoA + NAD+ <=> Butanoyl-CoA + NADH + H+ (R01172, EC 1.2.1.10). Catalysed by acetaldehyde dehydrogenase: KV203_17390, KV203_17520.
Benzoyl phosphate <=> Benzoate. Benzoyl phosphate + H2O <=> Benzoate + Orthophosphate (R01421, EC 3.6.1.7). Catalysed by acylphosphatase: KV203_12255.
Cholesterol <=> Cholest-4-en-3-one. Cholesterol + Oxygen <=> Cholest-4-en-3-one + Hydrogen peroxide (R01459, EC 1.1.3.6). Catalysed by cholesterol oxidase: KV203_04400, KV203_07415, KV203_14480, KV203_15725.
Cholest-4-en-3-one <=> Delta4-Dafachronic acid. Cholest-4-en-3-one + 6 Reduced ferredoxin + 6 H+ + 3 Oxygen <=> Delta4-Dafachronic acid + 6 Oxidized ferredoxin + 4 H2O (R11357, EC 1.14.15.29). Catalysed by cholest-4-en-3-one 26-monooxygenase: KV203_10830, KV203_17190.
Delta4-Dafachronic acid <=> (25S)-3-Oxocholest-4-en-26-oyl-CoA. ATP + Delta4-Dafachronic acid + CoA <=> AMP + Diphosphate + (25S)-3-Oxocholest-4-en-26-oyl-CoA (R10770, EC 6.2.1.42). Catalysed by 3-oxocholest-4-en-26-oate---CoA ligase: KV203_13635, KV203_13705, KV203_17145.
(25S)-3-Oxocholest-4-en-26-oyl-CoA <=> 3-Oxocholest-4,24-dien-26-oyl-CoA. (25S)-3-Oxocholest-4-en-26-oyl-CoA + Acceptor <=> 3-Oxocholest-4,24-dien-26-oyl-CoA + Reduced acceptor (R13463, EC 1.3.99.-). Catalysed by 3-oxocholest-4-en-26-oyl-CoA dehydrogenase alpha subunit: KV203_17115; 3-oxocholest-4-en-26-oyl-CoA dehydrogenase beta subunit: KV203_17120.
(25R)-3-Oxocholest-4-en-26-oate <=> (25R)-3-Oxocholest-4-en-26-oyl-CoA. (25R)-3-Oxocholest-4-en-26-oate + ATP + CoA <=> (25R)-3-Oxocholest-4-en-26-oyl-CoA + AMP + Diphosphate (R13461, EC 6.2.1.42). Catalysed by 3-oxocholest-4-en-26-oate---CoA ligase: KV203_13635, KV203_13705, KV203_17145.
Pyridoxamine <=> Pyridoxal. Pyridoxamine + H2O + Oxygen <=> Pyridoxal + Ammonia + Hydrogen peroxide (R01710, EC 1.4.3.5). Catalysed by pyridoxamine 5'-phosphate oxidase: pdxH (KV203_16245).
Pyridoxine <=> Pyridoxal. Pyridoxine + Oxygen <=> Pyridoxal + Hydrogen peroxide (R01711, EC 1.4.3.5). Catalysed by pyridoxamine 5'-phosphate oxidase: pdxH.
L-Homoserine <=> O-Phospho-L-homoserine. ATP + L-Homoserine <=> ADP + O-Phospho-L-homoserine (R01771, EC 2.7.1.39). Catalysed by homoserine kinase: thrB (KV203_04965).
O-Phospho-L-homoserine <=> L-Threonine. O-Phospho-L-homoserine + H2O <=> L-Threonine + Orthophosphate (R01466, EC 4.2.3.1). Catalysed by threonine synthase: thrC (KV203_04960).
L-Homoserine <=> L-Aspartate 4-semialdehyde. L-Homoserine + NAD+ <=> L-Aspartate 4-semialdehyde + NADH + H+ (R01773, EC 1.1.1.3). Catalysed by homoserine dehydrogenase: KV203_04955.
L-Homoserine <=> L-Aspartate 4-semialdehyde. L-Homoserine + NADP+ <=> L-Aspartate 4-semialdehyde + NADPH + H+ (R01775, EC 1.1.1.3). Catalysed by homoserine dehydrogenase: KV203_04955.
L-Homoserine <=> O-Succinyl-L-homoserine. Succinyl-CoA + L-Homoserine <=> CoA + O-Succinyl-L-homoserine (R01777, EC 2.3.1.46). Catalysed by homoserine O-acetyltransferase/O-succinyltransferase: KV203_16170.
Androstenedione <=> Androsta-1,4-diene-3,17-dione. Androstenedione + Acceptor <=> Androsta-1,4-diene-3,17-dione + Reduced acceptor (R09884, EC 1.3.99.4). Catalysed by 3-oxosteroid 1-dehydrogenase: KV203_17400.
Androsta-1,4-diene-3,17-dione <=> 9alpha-Hydroxyandrosta-1,4-diene-3,17-dione. Androsta-1,4-diene-3,17-dione + 2 Reduced ferredoxin + 2 H+ + Oxygen <=> 9alpha-Hydroxyandrosta-1,4-diene-3,17-dione + 2 Oxidized ferredoxin + H2O (R09860, EC 1.14.15.30). Catalysed by 3-ketosteroid 9alpha-monooxygenase subunit A: KV203_13540, KV203_17355; 3-ketosteroid 9alpha-monooxygenase subunit B: KV203_03665.
3-Hydroxy-9,10-secoandrosta-1,3,5(10)-triene-9,17-dione <=> 3,4-Dihydroxy-9,10-secoandrosta-1,3,5(10)-triene-9,17-dione. 3-Hydroxy-9,10-secoandrosta-1,3,5(10)-triene-9,17-dione + Reduced FMN + Oxygen <=> 3,4-Dihydroxy-9,10-secoandrosta-1,3,5(10)-triene-9,17-dione + FMN + H2O (R09819, EC 1.14.14.12). Catalysed by 3-hydroxy-9,10-secoandrosta-1,3,5(10)-triene-9,17-dione monooxygenase: KV203_17350.
3,4-Dihydroxy-9,10-secoandrosta-1,3,5(10)-triene-9,17-dione <=> 3-Hydroxy-5,9,17-trioxo-4,5:9,10-disecoandrosta-1(10),2-dien-4-oate. 3,4-Dihydroxy-9,10-secoandrosta-1,3,5(10)-triene-9,17-dione + Oxygen <=> 3-Hydroxy-5,9,17-trioxo-4,5:9,10-disecoandrosta-1(10),2-dien-4-oate (R04597, EC 1.13.11.25). Catalysed by 3,4-dihydroxy-9,10-secoandrosta-1,3,5(10)-triene-9,17-dione 4,5-dioxygenase: KV203_17340.
Links 3-Hydroxy-5,9,17-trioxo-4,5:9,10-disecoandrosta-1(10),2-dien-4-oate and 3-[(3aS,4S,7aS)-7a-Methyl-1,5-dioxo-octahydro-1H-inden-4-yl]propanoate. 3-Hydroxy-5,9,17-trioxo-4,5:9,10-disecoandrosta-1(10),2-dien-4-oate + H2O <=> 3-[(3aS,4S,7aS)-7a-Methyl-1,5-dioxo-octahydro-1H-inden-4-yl]propanoate + (2Z,4Z)-2-Hydroxyhexa-2,4-dienoate (R09883, EC 3.7.1.17). Catalysed by 4,5:9,10-diseco-3-hydroxy-5,9,17-trioxoandrosta-1(10),2-diene-4-oate hydrolase: KV203_17345, KV203_17540.
3-[(3aS,4S,7aS)-7a-Methyl-1,5-dioxo-octahydro-1H-inden-4-yl]propanoate <=> 3-[(3aS,4S,7aS)-7a-Methyl-1,5-dioxo-octahydro-1H-inden-4-yl]propanoyl-CoA. ATP + 3-[(3aS,4S,7aS)-7a-Methyl-1,5-dioxo-octahydro-1H-inden-4-yl]propanoate + CoA <=> AMP + Diphosphate + 3-[(3aS,4S,7aS)-7a-Methyl-1,5-dioxo-octahydro-1H-inden-4-yl]propanoyl-CoA (R10769, EC 6.2.1.41). Catalysed by HIP---CoA ligase: KV203_08665, KV203_17315.
Cyclohexanone <=> epsilon-Caprolactone. Cyclohexanone + Oxygen + NADPH + H+ <=> epsilon-Caprolactone + NADP+ + H2O (R02231, EC 1.14.13.22). Catalysed by cyclohexanone monooxygenase: KV203_08220.
N-Succinyl-LL-2,6-diaminoheptanedioate <=> LL-2,6-Diaminoheptanedioate. N-Succinyl-LL-2,6-diaminoheptanedioate + H2O <=> Succinate + LL-2,6-Diaminoheptanedioate (R02734, EC 3.5.1.18). Catalysed by succinyl-diaminopimelate desuccinylase: dapE (KV203_14820).
LL-2,6-Diaminoheptanedioate <=> meso-2,6-Diaminoheptanedioate (R02735, EC 5.1.1.7). Catalysed by diaminopimelate epimerase: dapF (KV203_07470).
meso-2,6-Diaminoheptanedioate <=> L-Lysine. meso-2,6-Diaminoheptanedioate <=> L-Lysine + CO2 (R00451, EC 4.1.1.20). Catalysed by diaminopimelate decarboxylase: lysA (KV203_04950).
D-Fructose <=> D-Fructose 1-phosphate. Protein N(pi)-phospho-L-histidine + D-Fructose <=> Protein histidine + D-Fructose 1-phosphate (R03232, EC 2.7.1.202). Catalysed by fructose PTS system EIIBC or EIIC component: KV203_10495.
2-Hydroxycyclohexan-1-one <=> 1-Oxa-2-oxo-3-hydroxycycloheptane. NADPH + 2-Hydroxycyclohexan-1-one + H+ + Oxygen <=> NADP+ + 1-Oxa-2-oxo-3-hydroxycycloheptane + H2O (R06622, EC 1.14.13.22). Catalysed by cyclohexanone monooxygenase: KV203_08220.
2-Carboxy-2,5-dihydro-5-oxofuran-2-acetate <=> 2-Oxo-2,3-dihydrofuran-5-acetate. 2-Carboxy-2,5-dihydro-5-oxofuran-2-acetate <=> 2-Oxo-2,3-dihydrofuran-5-acetate + CO2 (R03470, EC 4.1.1.44). Catalysed by 4-carboxymuconolactone decarboxylase: KV203_08750, KV203_10740.
D-Allose 6-phosphate <=> D-Allulose 6-phosphate (R09030, EC 5.3.1.6). Catalysed by ribose 5-phosphate isomerase B: KV203_05845.
3-Hydroxy-3-(4-methylpent-3-en-1-yl)glutaryl-CoA <=> 7-Methyl-3-oxo-6-octenoyl-CoA. 3-Hydroxy-3-(4-methylpent-3-en-1-yl)glutaryl-CoA <=> 7-Methyl-3-oxo-6-octenoyl-CoA + Acetate (R08090, EC 4.1.3.4). Catalysed by hydroxymethylglutaryl-CoA lyase: KV203_02780.
7-Methyl-3-oxo-6-octenoyl-CoA <=> 5-Methylhex-4-enoyl-CoA + Acetyl-CoA. 7-Methyl-3-oxo-6-octenoyl-CoA + CoA <=> 5-Methylhex-4-enoyl-CoA + Acetyl-CoA (R08091, EC 2.3.1.16). Catalysed by acetyl-CoA acyltransferase: KV203_03100, KV203_08055, KV203_08170, KV203_17470.
(2E)-5-Methylhexa-2,4-dienoyl-CoA <=> 3-Hydroxy-5-methylhex-4-enoyl-CoA. (2E)-5-Methylhexa-2,4-dienoyl-CoA + H2O <=> 3-Hydroxy-5-methylhex-4-enoyl-CoA (R08093, EC 4.2.1.17). Catalysed by enoyl-CoA hydratase: KV203_04795, KV203_12640; 3-hydroxyacyl-CoA dehydrogenase / enoyl-CoA hydratase / 3-hydroxybutyryl-CoA epimerase: KV203_01450.
3-Hydroxy-5-methylhex-4-enoyl-CoA <=> 5-Methyl-3-oxo-4-hexenoyl-CoA. 3-Hydroxy-5-methylhex-4-enoyl-CoA + NAD+ <=> 5-Methyl-3-oxo-4-hexenoyl-CoA + NADH + H+ (R08094, EC 1.1.1.35). Catalysed by 3-hydroxyacyl-CoA dehydrogenase / enoyl-CoA hydratase / 3-hydroxybutyryl-CoA epimerase: KV203_01450.
5-Methyl-3-oxo-4-hexenoyl-CoA <=> 3-Methylcrotonyl-CoA. 5-Methyl-3-oxo-4-hexenoyl-CoA + CoA <=> 3-Methylcrotonyl-CoA + Acetyl-CoA (R08095, EC 2.3.1.16). Catalysed by acetyl-CoA acyltransferase: KV203_03100, KV203_08055, KV203_08170, KV203_17470.
O-Phospho-L-serine <=> 3-Phosphonooxypyruvate. O-Phospho-L-serine + 2-Oxoglutarate <=> 3-Phosphonooxypyruvate + L-Glutamate (R04173, EC 2.6.1.52). Catalysed by phosphoserine aminotransferase: serC (KV203_16260).
2,3,4,5-Tetrahydrodipicolinate <=> (2S,4S)-4-Hydroxy-2,3,4,5-tetrahydrodipicolinate. 2,3,4,5-Tetrahydrodipicolinate + NAD+ + H2O <=> (2S,4S)-4-Hydroxy-2,3,4,5-tetrahydrodipicolinate + NADH + H+ (R04198, EC 1.17.1.8). Catalysed by 4-hydroxy-tetrahydrodipicolinate reductase: dapB (KV203_11675), KV203_13535.
2,3,4,5-Tetrahydrodipicolinate <=> (2S,4S)-4-Hydroxy-2,3,4,5-tetrahydrodipicolinate. 2,3,4,5-Tetrahydrodipicolinate + NADP+ + H2O <=> (2S,4S)-4-Hydroxy-2,3,4,5-tetrahydrodipicolinate + NADPH + H+ (R04199, EC 1.17.1.8). Catalysed by 4-hydroxy-tetrahydrodipicolinate reductase: dapB, KV203_13535.
Protoanemonin <=> cis-Acetylacrylate. Protoanemonin + H2O <=> cis-Acetylacrylate (R05510, EC 3.1.1.45). Catalysed by carboxymethylenebutenolidase: KV203_17005.
2,3,4,5-Tetrahydrodipicolinate <=> N-Succinyl-2-L-amino-6-oxoheptanedioate. Succinyl-CoA + 2,3,4,5-Tetrahydrodipicolinate + H2O <=> CoA + N-Succinyl-2-L-amino-6-oxoheptanedioate (R04365, EC 2.3.1.117). Catalysed by 2,3,4,5-tetrahydropyridine-2,6-dicarboxylate N-succinyltransferase: dapD (KV203_14855).
N-Succinyl-LL-2,6-diaminoheptanedioate <=> N-Succinyl-2-L-amino-6-oxoheptanedioate. N-Succinyl-LL-2,6-diaminoheptanedioate + 2-Oxoglutarate <=> N-Succinyl-2-L-amino-6-oxoheptanedioate + L-Glutamate (R04475, EC 2.6.1.17). Catalysed by acetylornithine/N-succinyldiaminopimelate aminotransferase: KV203_11150; N-succinyldiaminopimelate aminotransferase: KV203_16385.
cis-4-Carboxymethylenebut-2-en-4-olide <=> 2-Maleylacetate. cis-4-Carboxymethylenebut-2-en-4-olide + H2O <=> 2-Maleylacetate (R03893, EC 3.1.1.45). Catalysed by carboxymethylenebutenolidase: KV203_17005.
1,2-Dichloroethane <=> 2-Chloroethanol. 1,2-Dichloroethane + H2O <=> 2-Chloroethanol + Hydrochloric acid (R05284, EC 3.8.1.5). Catalysed by haloalkane dehalogenase: KV203_10900.
Chloroacetaldehyde <=> Chloroacetic acid. Chloroacetaldehyde + NAD+ + H2O <=> Chloroacetic acid + NADH + H+ (R05286, EC 1.2.1.3). Catalysed by aldehyde dehydrogenase (NAD+): KV203_05380, KV203_08205, KV203_08525, KV203_08640, KV203_10755, KV203_13530, KV203_13600, KV203_16805, KV203_18590.
trans-1,3-Dichloropropene <=> trans-3-Chloro-2-propene-1-ol. trans-1,3-Dichloropropene + H2O <=> trans-3-Chloro-2-propene-1-ol + Hydrochloric acid (R05367, EC 3.8.1.5). Catalysed by haloalkane dehalogenase: KV203_10900.
trans-3-Chloro-2-propene-1-ol <=> trans-3-Chloroallyl aldehyde. trans-3-Chloro-2-propene-1-ol + NAD+ <=> trans-3-Chloroallyl aldehyde + NADH + H+ (R05233, EC 1.1.1.1). Catalysed by alcohol dehydrogenase: KV203_00130; S-(hydroxymethyl)glutathione dehydrogenase / alcohol dehydrogenase: KV203_06375.
trans-3-Chloroallyl aldehyde <=> trans-3-Chloroacrylic acid. trans-3-Chloroallyl aldehyde + H2O <=> trans-3-Chloroacrylic acid + 2 H+ (R05237, EC 1.2.1.3). Catalysed by aldehyde dehydrogenase (NAD+): KV203_05380, KV203_08205, KV203_08525, KV203_08640, KV203_10755, KV203_13530, KV203_13600, KV203_16805, KV203_18590.
cis-1,3-Dichloropropene <=> cis-3-Chloro-2-propene-1-ol. cis-1,3-Dichloropropene + H2O <=> cis-3-Chloro-2-propene-1-ol + Hydrochloric acid (R05368, EC 3.8.1.5). Catalysed by haloalkane dehalogenase: KV203_10900.
cis-3-Chloro-2-propene-1-ol <=> cis-3-Chloroallyl aldehyde. cis-3-Chloro-2-propene-1-ol + NAD+ <=> cis-3-Chloroallyl aldehyde + NADH + H+ (R05234, EC 1.1.1.1). Catalysed by alcohol dehydrogenase: KV203_00130; S-(hydroxymethyl)glutathione dehydrogenase / alcohol dehydrogenase: KV203_06375.
cis-3-Chloroallyl aldehyde <=> cis-3-Chloroacrylic acid. cis-3-Chloroallyl aldehyde + H2O <=> cis-3-Chloroacrylic acid + 2 H+ (R05238, EC 1.2.1.3). Catalysed by aldehyde dehydrogenase (NAD+): KV203_05380, KV203_08205, KV203_08525, KV203_08640, KV203_10755, KV203_13530, KV203_13600, KV203_16805, KV203_18590.
1,3,4,6-Tetrachloro-1,4-cyclohexadiene <=> 2,4,5-Trichloro-2,5-cyclohexadiene-1-ol. 1,3,4,6-Tetrachloro-1,4-cyclohexadiene + H2O <=> 2,4,5-Trichloro-2,5-cyclohexadiene-1-ol + Hydrochloric acid (R05369, EC 3.8.1.5). Catalysed by haloalkane dehalogenase: KV203_10900.
2,4,5-Trichloro-2,5-cyclohexadiene-1-ol <=> 2,5-Dichloro-2,5-cyclohexadiene-1,4-diol. 2,4,5-Trichloro-2,5-cyclohexadiene-1-ol + H2O <=> 2,5-Dichloro-2,5-cyclohexadiene-1,4-diol + Hydrochloric acid (R05370, EC 3.8.1.5). Catalysed by haloalkane dehalogenase: KV203_10900.
Benzoylacetyl-CoA <=> Benzoyl-CoA. Benzoylacetyl-CoA + CoA <=> Benzoyl-CoA + Acetyl-CoA (R05506, EC 2.3.1.16). Catalysed by acetyl-CoA acyltransferase: KV203_03100, KV203_08055, KV203_08170, KV203_17470.
3-(3-Hydroxyphenyl)propanoic acid <=> 3-(2,3-Dihydroxyphenyl)propanoate. 3-(3-Hydroxyphenyl)propanoic acid + Oxygen + NADH + H+ <=> 3-(2,3-Dihydroxyphenyl)propanoate + H2O + NAD+ (R06786, EC 1.14.13.127). Catalysed by 3-(3-hydroxy-phenyl)propionate hydroxylase: KV203_17535.
cis-2-Chloro-4-carboxymethylenebut-2-en-1,4-olide <=> 2-Chloromaleylacetate. cis-2-Chloro-4-carboxymethylenebut-2-en-1,4-olide + H2O <=> 2-Chloromaleylacetate (R05511, EC 3.1.1.45). Catalysed by carboxymethylenebutenolidase: KV203_17005.
trans-4-Carboxymethylenebut-2-en-4-olide <=> 2-Maleylacetate. trans-4-Carboxymethylenebut-2-en-4-olide + H2O <=> 2-Maleylacetate (R06838, EC 3.1.1.45). Catalysed by carboxymethylenebutenolidase: KV203_17005.
Limonene-1,2-epoxide <=> Limonene-1,2-diol. Limonene-1,2-epoxide + H2O <=> Limonene-1,2-diol (R05784, EC 3.3.2.8). Catalysed by limonene-1,2-epoxide hydrolase: KV203_11765.
2,5-Dichloro-carboxymethylenebut-2-en-4-olide <=> 2,5-Dichloro-4-oxohex-2-enedioate. 2,5-Dichloro-carboxymethylenebut-2-en-4-olide + H2O <=> 2,5-Dichloro-4-oxohex-2-enedioate (R06835, EC 3.1.1.45). Catalysed by carboxymethylenebutenolidase: KV203_17005.
1-Hydroxymethylnaphthalene <=> 1-Naphthaldehyde. 1-Hydroxymethylnaphthalene + NAD+ <=> 1-Naphthaldehyde + NADH + H+ (R06917, EC 1.1.1.1). Catalysed by alcohol dehydrogenase: KV203_00130; S-(hydroxymethyl)glutathione dehydrogenase / alcohol dehydrogenase: KV203_06375.
(2-Naphthyl)methanol <=> 2-Naphthaldehyde. (2-Naphthyl)methanol + NAD+ <=> 2-Naphthaldehyde + NADH + H+ (R06927, EC 1.1.1.1). Catalysed by alcohol dehydrogenase: KV203_00130; S-(hydroxymethyl)glutathione dehydrogenase / alcohol dehydrogenase: KV203_06375.
2-Phenylacetamide <=> Phenylacetic acid. 2-Phenylacetamide + H2O <=> Phenylacetic acid + Ammonia (R02540, EC 3.5.1.4). Catalysed by amidase: KV203_06190, KV203_10520.
beta-1,2,3,4,5,6-Hexachlorocyclohexane <=> beta-2,3,4,5,6-Pentachlorocyclohexanol. beta-1,2,3,4,5,6-Hexachlorocyclohexane + H2O <=> beta-2,3,4,5,6-Pentachlorocyclohexanol + Hydrochloric acid (R07669, EC 3.8.1.5). Catalysed by haloalkane dehalogenase: KV203_10900.
beta-2,3,4,5,6-Pentachlorocyclohexanol <=> beta-2,3,5,6-Tetrachloro-1,4-cyclohexanediol. beta-2,3,4,5,6-Pentachlorocyclohexanol + H2O <=> beta-2,3,5,6-Tetrachloro-1,4-cyclohexanediol + Hydrochloric acid (R07670, EC 3.8.1.5). Catalysed by haloalkane dehalogenase: KV203_10900.
Thiobenzamide <=> Thiobenzamide S-oxide. Thiobenzamide + Oxygen + NADPH + H+ <=> Thiobenzamide S-oxide + NADP+ + H2O (R07836, EC 1.14.13.-). Catalysed by monooxygenase: KV203_00140.
Thiobenzamide S-oxide <=> Thiobenzamide S,S-dioxide. Thiobenzamide S-oxide + NADPH + H+ + Oxygen <=> Thiobenzamide S,S-dioxide + NADP+ + H2O (R07837, EC 1.14.13.-). Catalysed by monooxygenase: KV203_00140.
Benzamide <=> Benzoate. Benzamide + H2O <=> Benzoate + Ammonia (R05590, EC 3.5.1.4). Catalysed by amidase: KV203_06190, KV203_10520.
Links (R)-(+)-Citronellal and Citronellate. (R)-(+)-Citronellal + NAD+ + H2O <=> Citronellate + NADH + H+ (R08087, EC 1.2.1.-). Catalysed by citronellol/citronellal dehydrogenase: KV203_01055, KV203_07945.
Links (S)-(-)-Citronellal and Citronellate. (S)-(-)-Citronellal + NAD+ + H2O <=> Citronellate + NADH + H+ (R08096, EC 1.2.1.-). Catalysed by citronellol/citronellal dehydrogenase: KV203_01055, KV203_07945.
5-Fluoromuconolactone <=> 2-Maleylacetate. 5-Fluoromuconolactone + H2O <=> 2-Maleylacetate + Hydrofluoric acid (R08120, EC 3.1.1.45). Catalysed by carboxymethylenebutenolidase: KV203_17005.
4-Fluoromuconolactone <=> 2-Maleylacetate. 4-Fluoromuconolactone + H2O <=> 2-Maleylacetate + Hydrofluoric acid (R08121, EC 3.1.1.45). Catalysed by carboxymethylenebutenolidase: KV203_17005.
2,3,5-Trichlorodienelactone <=> 2,3,5-Trichloromaleylacetate. 2,3,5-Trichlorodienelactone + H2O <=> 2,3,5-Trichloromaleylacetate (R09136, EC 3.1.1.45). Catalysed by carboxymethylenebutenolidase: KV203_17005.
3-Chloro-2-methyldienelactone <=> 3-Chloro-2-methylmaleylacetate. 3-Chloro-2-methyldienelactone + H2O <=> 3-Chloro-2-methylmaleylacetate (R09220, EC 3.1.1.45). Catalysed by carboxymethylenebutenolidase: KV203_17005.
2-Chloro-5-methyl-cis-dienelactone <=> 2-Chloro-5-methylmaleylacetate. 2-Chloro-5-methyl-cis-dienelactone + H2O <=> 2-Chloro-5-methylmaleylacetate (R09222, EC 3.1.1.45). Catalysed by carboxymethylenebutenolidase: KV203_17005.
(4S)-Limonene-1,2-epoxide <=> (1R,2R,4S)-Limonene-1,2-diol. (4S)-Limonene-1,2-epoxide + H2O <=> (1R,2R,4S)-Limonene-1,2-diol (R09387, EC 3.3.2.8). Catalysed by limonene-1,2-epoxide hydrolase: KV203_11765.
5alpha-Androstane-3,17-dione <=> Androstenedione. 5alpha-Androstane-3,17-dione + Acceptor <=> Androstenedione + Reduced acceptor (R01834, EC 1.3.99.5). Catalysed by 3-oxo-5alpha-steroid 4-dehydrogenase: KV203_10735.
5-Androstene-3,17-dione <=> Androstenedione (R09955, EC 5.3.3.1). Catalysed by steroid Delta-isomerase: KV203_17185, KV203_19190.
Links beta-Citronellol and (R)-(+)-Citronellal. beta-Citronellol + NAD+ <=> (R)-(+)-Citronellal + NADH + H+ (R10125, EC 1.1.1.-). Catalysed by citronellol/citronellal dehydrogenase: KV203_01055, KV203_07945.
Links (-)-Citronellol and (S)-(-)-Citronellal. (-)-Citronellol + NAD+ <=> (S)-(-)-Citronellal + NADH + H+ (R10126, EC 1.1.1.-). Catalysed by citronellol/citronellal dehydrogenase: KV203_01055, KV203_07945.
3,24-Dioxocholest-4-en-26-oyl-CoA <=> 3-Oxochol-4-en-24-oyl-CoA. 3,24-Dioxocholest-4-en-26-oyl-CoA + CoA <=> 3-Oxochol-4-en-24-oyl-CoA + Propanoyl-CoA (R13467, EC 2.3.1.16). Catalysed by acetyl-CoA acyltransferase: KV203_03100, KV203_08055, KV203_08170, KV203_17470.
3-Oxochol-4-en-24-oyl-CoA <=> 3-Oxochol-4,22-dien-24-oyl-CoA. 3-Oxochol-4-en-24-oyl-CoA + Acceptor <=> 3-Oxochol-4,22-dien-24-oyl-CoA + Reduced acceptor (R13468, EC 1.3.99.-). Catalysed by 3-oxochol-4-en-24-oyl-CoA dehydrogenase: KV203_17665.
3,22-Dioxochol-4-en-24-oyl-CoA <=> 3-Oxopregnene-20-carboxyl-CoA. 3,22-Dioxochol-4-en-24-oyl-CoA + CoA <=> 3-Oxopregnene-20-carboxyl-CoA + Acetyl-CoA (R13471, EC 2.3.1.16). Catalysed by acetyl-CoA acyltransferase: KV203_03100, KV203_08055, KV203_08170, KV203_17470.
3-Oxo-4,17-pregnadiene-20-carboxyl-CoA <=> 17-Hydroxy-3-oxo-4-pregnene-20-carboxyl-CoA. 3-Oxo-4,17-pregnadiene-20-carboxyl-CoA + H2O <=> 17-Hydroxy-3-oxo-4-pregnene-20-carboxyl-CoA (R13473, EC 4.2.1.-). Catalysed by 3-oxo-4,17-pregnadiene-20-carboxyl-CoA hydratase alpha subunit: KV203_17650; 3-oxo-4,17-pregnadiene-20-carboxyl-CoA hydratase beta subunit: KV203_17645.
17-Hydroxy-3-oxo-4-pregnene-20-carboxyl-CoA <=> Androstenedione. 17-Hydroxy-3-oxo-4-pregnene-20-carboxyl-CoA <=> Androstenedione + Propanoyl-CoA (R13474, EC 4.1.3.-). Catalysed by 17-hydroxy-3-oxo-4-pregnene-20-carboxyl-CoA lyase: KV203_17640.
3-[(3aS,4S,5R,7aS)-5-Hydroxy-7a-methyl-1-oxooctahydro-1H-inden-4-yl]-3-oxopropanoyl-CoA <=> (3aS,4S,5R,7aS)-5-Hydroxy-7a-methyl-1-oxooctahydro-1H-indene-4-carboxyl-CoA + Acetyl-CoA. 3-[(3aS,4S,5R,7aS)-5-Hydroxy-7a-methyl-1-oxooctahydro-1H-inden-4-yl]-3-oxopropanoyl-CoA + CoA <=> (3aS,4S,5R,7aS)-5-Hydroxy-7a-methyl-1-oxooctahydro-1H-indene-4-carboxyl-CoA + Acetyl-CoA (R13479, EC 2.3.1.16). Catalysed by acetyl-CoA acyltransferase: KV203_03100, KV203_08055, KV203_08170, KV203_17470.
9-Carboxy-6-methyl-3,7-dioxononanoyl-CoA <=> 7-Carboxy-4-methyl-5-oxoheptanoyl-CoA. 9-Carboxy-6-methyl-3,7-dioxononanoyl-CoA + CoA <=> 7-Carboxy-4-methyl-5-oxoheptanoyl-CoA + Acetyl-CoA (R13483, EC 2.3.1.16). Catalysed by acetyl-CoA acyltransferase: KV203_03100, KV203_08055, KV203_08170, KV203_17470.

Other genes on the map:
KV203_17660: acyl-CoA/acyl-ACP dehydrogenase [K22821; EC 1.3.99.-]
KV203_17655: acyl-CoA dehydrogenase family protein [K22822; EC 1.3.99.-]

Modules complete in this genome:
Pentose phosphate pathway (Pentose phosphate cycle) (M00004)
Pentose phosphate pathway, oxidative phase, glucose-6P => ribulose-5P (M00006)
Pentose phosphate pathway, non-oxidative phase, fructose-6P => ribose-5P (M00007)
Assimilatory sulfate reduction, sulfate => H2S (M00176)
Phosphate acetyltransferase-acetate kinase pathway, acetyl-CoA => acetate (M00579)
Reductive pentose phosphate cycle (Calvin cycle) (M00165)

Related pathways:
Glycolysis / Gluconeogenesis; Citrate cycle (TCA cycle); Pentose phosphate pathway; Fructose and mannose metabolism; Ascorbate and aldarate metabolism; Purine metabolism; Glycine, serine and threonine metabolism; Lysine biosynthesis; Lysine degradation; Tyrosine metabolism; Phenylalanine metabolism; Chlorocyclohexane and chlorobenzene degradation; Benzoate degradation; Fluorobenzoate degradation; Inositol phosphate metabolism; Pyruvate metabolism; Dioxin degradation; Xylene degradation; Toluene degradation; Chloroalkane and chloroalkene degradation; Naphthalene degradation; Aminobenzoate degradation; Glyoxylate and dicarboxylate metabolism; Styrene degradation; Methane metabolism; Carbon fixation by Calvin cycle; Other carbon fixation pathways; Vitamin B6 metabolism; Nicotinate and nicotinamide metabolism; Limonene degradation; Pinene, camphor and geraniol degradation; Nitrogen metabolism; Sulfur metabolism; Caprolactam degradation; Steroid degradation
